# Cardiolipin Biosynthesis CL(18:1(11Z)/20:3(5Z,8Z,11Z)/20:3(5Z,8Z,11Z)/20:3(5Z,8Z,11Z)) (SMP0085217, PW086235)

Organism: Caenorhabditis elegans
Category: Metabolic

## Description
Cardiolipin (CL) is an important component of the inner mitochondrial membrane where it constitutes about 20% of the total lipid composition. It is essential for the optimal function of numerous enzymes that are involved in mitochondrial energy metabolism (Wikipedia). Cardiolipin biosynthesis occurs mainly in the mitochondria, but there also exists an alternative synthesis route for CDP-diacylglycerol that takes place in the endoplasmic reticulum. This second route may supplement this pathway. All membrane-localized enzymes are coloured dark green in the image. First, dihydroxyacetone phosphate (or glycerone phosphate) from glycolysis is used by the cytosolic enzyme glycerol-3-phosphate dehydrogenase [NAD(+)] to synthesize sn-glycerol 3-phosphate. Second, the mitochondrial outer membrane enzyme glycerol-3-phosphate acyltransferase esterifies an acyl-group to the sn-1 position of sn-glycerol 3-phosphate to form 1-acyl-sn-glycerol 3-phosphate (lysophosphatidic acid or LPA). Third, the enzyme 1-acyl-sn-glycerol-3-phosphate acyltransferase converts LPA into phosphatidic acid (PA or 1,2-diacyl-sn-glycerol 3-phosphate) by esterifying an acyl-group to the sn-2 position of the glycerol backbone. PA is then transferred to the inner mitochondrial membrane to continue cardiolipin synthesis. Fourth, magnesium-dependent phosphatidate cytidylyltransferase catalyzes the conversion of PA into CDP-diacylglycerol. Fifth, CDP-diacylglycerol--glycerol-3-phosphate 3-phosphatidyltransferase synthesizes phosphatidylglycerophosphate (PGP). Sixth, phosphatidylglycerophosphatase and protein-tyrosine phosphatase dephosphorylates PGP to form phosphatidylglycerol (PG). Last, cardiolipin synthase catalyzes the synthesis of cardiolipin by transferring a phosphatidyl group from a second CDP-diacylglycerol to PG.

## Steps
1. NADH + Dihydroxyacetone phosphate + Hydrogen Ion => NAD + Glycerol 3-phosphate; enzyme: Glycerol-3-phosphate dehydrogenase [NAD(+)], cytoplasmic (gpdh-2)
2. Glycerol 3-phosphate + cis-Vaccenoyl-CoA => Coenzyme A + LPA(18:1(11Z)/0:0); enzyme: Probable glycerol-3-phosphate acyltransferase, mitochondrial (acl-6)
3. Meadoyl-CoA + LPA(18:1(11Z)/0:0) => Coenzyme A + PA(18:1(11Z)/20:3(5Z,8Z,11Z)); enzyme: Putative 1-acyl-sn-glycerol-3-phosphate acyltransferase acl-1 (acl-1)
4. Transport: PA(18:1(11Z)/20:3(5Z,8Z,11Z)) [Mitochondrial Outer Membrane] => PA(18:1(11Z)/20:3(5Z,8Z,11Z)) [Mitochondrial Inner Membrane]
5. Cytidine triphosphate + PA(18:1(11Z)/20:3(5Z,8Z,11Z)) => CDP-DG(18:1(11Z)/20:3(5Z,8Z,11Z)) + Pyrophosphate; enzyme: Phosphatidate cytidylyltransferase (cdgs-1); EC 2.7.7.41
6. CDP-DG(18:1(11Z)/20:3(5Z,8Z,11Z)) + Glycerol 3-phosphate => Cytidine monophosphate + PGP(18:1(11Z)/20:3(5Z,8Z,11Z)); enzyme: CDP-diacylglycerol--glycerol-3-phosphate 3-phosphatidyltransferase (pgs-1); EC 2.7.8.5
7. Water + PGP(18:1(11Z)/20:3(5Z,8Z,11Z)) => PG(18:1(11Z)/20:3(5Z,8Z,11Z)) + Phosphate; enzyme: Uncharacterized protein (F13D11.3)
8. PG(18:1(11Z)/20:3(5Z,8Z,11Z)) + CDP-DG(20:3(5Z,8Z,11Z)/20:3(5Z,8Z,11Z)) => Cytidine monophosphate + CL(18:1(11Z)/20:3(5Z,8Z,11Z)/20:3(5Z,8Z,11Z)/20:3(5Z,8Z,11Z)); enzyme: Probable cardiolipin synthase (CMP-forming) (crls-1)

## Linked pathways
Glycolysis via Dihydroxyacetone phosphate

## Proteins
Probable glycerol-3-phosphate dehydrogenase 2 (gpdh-2, P34517); Probable cardiolipin synthase (CMP-forming) (crls-1, O01916); Uncharacterized protein (F13D11.3, Q19388); CDP-diacylglycerol--glycerol-3-phosphate 3-phosphatidyltransferase (pgs-1, Q9BL79); Phosphatidate cytidylyltransferase (cdgs-1, P53439); Putative 1-acyl-sn-glycerol-3-phosphate acyltransferase acl-1 (acl-1, Q93841); Probable glycerol-3-phosphate acyltransferase, mitochondrial (acl-6, Q22949)

## Metabolites
CDP-DG(18:1(11Z)/20:3(5Z,8Z,11Z)); CDP-DG(20:3(5Z,8Z,11Z)/20:3(5Z,8Z,11Z)); CL(18:1(11Z)/20:3(5Z,8Z,11Z)/20:3(5Z,8Z,11Z)/20:3(5Z,8Z,11Z)); Coenzyme A; Cytidine monophosphate; Cytidine triphosphate; Dihydroxyacetone phosphate; Glycerol 3-phosphate; Hydrogen Ion; LPA(18:1(11Z)/0:0); Meadoyl-CoA; NAD; NADH; PA(18:1(11Z)/20:3(5Z,8Z,11Z)); PG(18:1(11Z)/20:3(5Z,8Z,11Z)); PGP(18:1(11Z)/20:3(5Z,8Z,11Z)); Phosphate; Pyrophosphate; Water; cis-Vaccenoyl-CoA